One subsystem of Lactobacillus plantarum strain RI-029 (Tjmoutinho/Lactobacillus), a genome-scale metabolic model of Lactiplantibacillus plantarum: 7 reactions and 7 genes.
The model file names no subsystems; reactions are grouped by the subsystem or pathway that their identifiers have in BiGG, VMH, KEGG or MetaCyc, so a group may be only a fragment of its pathway.

- NAD + Glycerate <-> NADH + H+ + Tartronate semialdehyde in the cytosol. (R)-Glycerate:NAD+ oxidoreductase (EC 1.1.1.60), encoded by 1590_._624_._peg_._2071 or 1590_._624_._peg_._2071.
- NADP + Glycerate <-> NADPH + H+ + Tartronate semialdehyde in the cytosol. (R)-Glycerate:NADP+ oxidoreductase (EC 1.1.1.60), encoded by 1590_._624_._peg_._2071 or 1590_._624_._peg_._2071.
- Tartrate -> H2O + Oxaloacetate in the cytosol. (R,R)-tartrate hydro-lyase (oxaloacetate-forming) (EC 4.2.1.32), encoded by 1590_._624_._peg_._2250 or 1590_._624_._peg_._2249.
- NADP + Glycolate <-> NADPH + Glyoxalate + H+ in the cytosol. Glycolate:NADP+ oxidoreductase (EC 1.1.1.26, 1.1.1.79), encoded by 1590_._624_._peg_._2015 and 1590_._624_._peg_._2015.
- NAD + Glycolate <-> NADH + Glyoxalate + H+ in the cytosol. Glycolate:NAD+ oxidoreductase (EC 1.1.1.26, 1.1.1.29, 1.1.99.14), encoded by (1590_._624_._peg_._2015 and 1590_._624_._peg_._2015) or 1590_._624_._peg_._2015.
- NAD + Glycine + Tetrahydrofolate <-> NADH + CO2 + NH3 + 5-10-Methylenetetrahydrofolate in the cytosol. glycine synthase (EC 1.4.4.2, 1.8.1.4, 2.1.2.10), encoded by 1590_._624_._peg_._155.
- H+ + Hydroxypyruvate <-> CO2 + Glycolaldehyde in the cytosol. hydroxypyruvate carboxy-lyase (glycolaldehyde-forming) (EC 4.1.1.40), encoded by 1590_._624_._peg_._101 or 1590_._624_._peg_._1754.

Genes: 1590_._624_._peg_._2071, 1590_._624_._peg_._2250, 1590_._624_._peg_._2249, 1590_._624_._peg_._2015, 1590_._624_._peg_._155, 1590_._624_._peg_._101, 1590_._624_._peg_._1754

Subsystem: Glyoxylate and dicarboxylate metabolism